De Novo Triacylglycerol Biosynthesis TG(18:0/22:5(7Z,10Z,13Z,16Z,19Z)/22:0) (SMP0152509)

Organism: Bos taurus
Category: Metabolite Pathway / Metabolic
Propagated by homology from SMP0018817

Reactions among these elements:
1. Dihydroxyacetone phosphate + NADH => Glycerol 3-phosphate + NAD; catalyst: Glycerol-3-phosphate dehydrogenase [NAD(+)], cytoplasmic (GPD1)
2. Stearoyl-CoA + Glycerol 3-phosphate => Coenzyme A + LysoPA(18:0/0:0); catalyst: Glycerol-3-phosphate acyltransferase (GNPAT), glycerol-3-phosphate acyltransferase
3. LysoPA(18:0/0:0) + Clupanodonoyl-CoA => Coenzyme A + PA(18:0/22:5(7Z,10Z,13Z,16Z,19Z)); catalyst: 1-Acyl-sn-glycerol-3-phosphate acyltransferase (AGPAT1)
4. PA(18:0/22:5(7Z,10Z,13Z,16Z,19Z)) + Water => DG(18:0/22:5(7Z,10Z,13Z,16Z,19Z)/0:0) + Phosphate; catalyst: Phosphatidate phosphatase
5. DG(18:0/22:5(7Z,10Z,13Z,16Z,19Z)/0:0) + Docosanoyl-CoA => TG(18:0/22:5(7Z,10Z,13Z,16Z,19Z)/22:0) + Coenzyme A; catalyst: Diacylglycerol O-acyltransferase

Proteins:
Glycerol-3-phosphate dehydrogenase [NAD(+)], cytoplasmic (GPD1, Q5EA88)

Metabolites:
Clupanodonoyl-CoA; Coenzyme A; DG(18:0/22:5(7Z,10Z,13Z,16Z,19Z)/0:0); Dihydroxyacetone phosphate; Docosanoyl-CoA; Glycerol 3-phosphate; Hydrogen Ion; LysoPA(18:0/0:0); NAD; NADH; PA(18:0/22:5(7Z,10Z,13Z,16Z,19Z)); Phosphate; Stearoyl-CoA; TG(18:0/22:5(7Z,10Z,13Z,16Z,19Z)/22:0); Water

Summary:
A triglyceride (TG, triacylglycerol, TAG, or triacylglyceride) is an ester derived from glycerol and three fatty acids. Triglycerides are the main constituents of body fat in humans and other animals, as well as vegetable fat. They are also present in the blood to enable the bidirectional transference of adipose fat and blood glucose from the liver, and are a major component of human skin oils. (Wikipedia) De novo biosynthesis of triglycerides is also known as the phosphatidic acid pathway, and it is mainly associated with the liver and adipose tissue. All membrane-localized enzymes are coloured dark green in the image. First, dihydroxyacetone phosphate (or glycerone phosphate) from glycolysis is used by the cytosolic enzyme glycerol-3-phosphate dehydrogenase [NAD(+)] to synthesize sn-glycerol 3-phosphate. Second, the mitochondrial outer membrane enzyme glycerol-3-phosphate acyltransferase esterifies an acyl-group to the sn-1 position of sn-glycerol 3-phosphate to form 1-acyl-sn-glycerol 3-phosphate (lysophosphatidic acid or LPA). The next three steps are localized to the endoplasmic reticulum membrane. The enzyme 1-acyl-sn-glycerol-3-phosphate acyltransferase converts LPA into phosphatidic acid (1,2-diacyl-sn-glycerol 3-phosphate) by esterifying an acyl-group to the sn-2 position of the glycerol backbone. Next, magnesium-dependent phosphatidate phosphatase catalyzes the conversion of phosphatidic acid into diacylglycerol. Last, the enzyme diacylglycerol O-acyltransferase synthesizes triacylglycerol from diacylglycerol and a fatty acyl-CoA.

References:
PMID 16305752, PMID 16276094, PMID 11860120, PMID 19393038, PMID 11827942, PMID 12077321